One subsystem of cerevisiaeMod1accoa (notblank/Sacaromises-B-and-C), a genome-scale metabolic model of Saccharomyces cerevisiae S288C: 29 reactions and 28 genes.
The model file names no subsystems; reactions are grouped by the subsystem or pathway that their identifiers have in BiGG, VMH, KEGG or MetaCyc, so a group may be only a fragment of its pathway.

- Adenosine [extracellular space] + H+ [extracellular space] -> Adenosine [cytosol] + H+ [cytosol]. Adenosine transport in via proton symport, encoded by FUN26 [YAL022C].
- L-Asparagine [extracellular space] + H+ [extracellular space] <-> L-Asparagine [cytosol] + H+ [cytosol]. L asparagine reversible transport via proton symport, encoded by GAP1 [YKR039W] or AGP1 [YCL025C] or GNP1 [YDR508C] or DIP5 [YPL265W].
- L-Aspartate [extracellular space] + H+ [extracellular space] <-> L-Aspartate [cytosol] + H+ [cytosol]. L aspartate reversible transport via proton symport, encoded by AGP3 [YFL055W] or GAP1 [YKR039W] or DIP5 [YPL265W].
- R R 2 3 Butanediol [cytosol] <-> R R 2 3 Butanediol [extracellular space]. R R  butanediol transport, no gene assigned.
- Cytosine [extracellular space] + H+ [extracellular space] -> Cytosine [cytosol] + H+ [cytosol]. Cytosine transport in via proton symport, encoded by FCY2 [YER056C] or FCY21 [YER060W] or FCY22 [YER060W_A] or TPN1 [YGL186C].
- Cytidine [extracellular space] + H+ [extracellular space] -> Cytidine [cytosol] + H+ [cytosol]. Cytidine transport in via proton symport, encoded by FUN26 [YAL022C].
- Fumarate [extracellular space] + H+ [extracellular space] <-> Fumarate [cytosol] + H+ [cytosol]. Fumarate reversible transport via symport, no gene assigned.
- D-Galactose [extracellular space] + H+ [extracellular space] -> D-Galactose [cytosol] + H+ [cytosol]. D galactose transport in via proton symport, encoded by GAL2 [YLR081W] or HXT10 [YFL011W] or HXT11 [YOL156W] or HXT14 [YNL318C] or HXT9 [YJL219W] or STL1 [YDR536W].
- L-Glutamate [extracellular space] + H+ [extracellular space] <-> L-Glutamate [cytosol] + H+ [cytosol]. L glutamate transport via proton symport  reversible, encoded by AGP3 [YFL055W] or STL1 [YDR536W] or GAP1 [YKR039W] or AGP1 [YCL025C] or DIP5 [YPL265W].
- H+ [extracellular space] + L-Histidine [extracellular space] <-> H+ [cytosol] + L-Histidine [cytosol]. L histidine reversible transport via proton symport, encoded by HIP1 [YGR191W] or GAP1 [YKR039W] or AGP1 [YCL025C] or TAT1 [YBR069C].
- Indole 3 acetaldehyde [cytosol] <-> Indole 3 acetaldehyde [extracellular space]. Indoleacetaldehyde transport  extracellular, no gene assigned.
- H+ [extracellular space] + L-Isoleucine [extracellular space] <-> H+ [cytosol] + L-Isoleucine [cytosol]. L isoleucine reversible transport via proton symport, encoded by TAT1 [YBR069C] or GAP1 [YKR039W] or AGP1 [YCL025C] or BAP2 [YBR068C] or BAP3 [YDR046C].
- H+ [extracellular space] + Myo-Inositol [extracellular space] -> H+ [cytosol] + Myo-Inositol [cytosol]. Inositol transport in via proton symport, encoded by ITR1 [YDR497C] or ITR2 [YOL103W].
- H+ [extracellular space] + Inosine [extracellular space] -> H+ [cytosol] + Inosine [cytosol]. Inosine transport in via proton symport, no gene assigned.
- H+ [extracellular space] + L-Leucine [extracellular space] <-> H+ [cytosol] + L-Leucine [cytosol]. L leucine reversible transport via proton symport, encoded by TAT1 [YBR069C] or GAP1 [YKR039W] or AGP1 [YCL025C] or BAP2 [YBR068C] or BAP3 [YDR046C] or GNP1 [YDR508C].
- H+ [extracellular space] + L-Malate [extracellular space] <-> H+ [cytosol] + L-Malate [cytosol]. L malate reversible transport via proton symport, no gene assigned.
- H+ [extracellular space] + L-Phenylalanine [extracellular space] <-> H+ [cytosol] + L-Phenylalanine [cytosol]. L phenylalanine reversible transport via proton symport, encoded by GAP1 [YKR039W] or AGP1 [YCL025C] or TAT2 [YOL020W] or BAP2 [YBR068C] or BAP3 [YDR046C].
- H+ [extracellular space] + Riboflavin [extracellular space] -> H+ [cytosol] + Riboflavin [cytosol]. Riboflavin transport in via proton symport, no gene assigned.
- H+ [extracellular space] + L-Serine [extracellular space] <-> H+ [cytosol] + L-Serine [cytosol]. L serine reversible transport via proton symport, encoded by AGP3 [YFL055W] or AGP1 [YCL025C] or GNP1 [YDR508C] or GAP1 [YKR039W] or DIP5 [YPL265W].
- H+ [extracellular space] + Thymidine [extracellular space] -> H+ [cytosol] + Thymidine [cytosol]. Thymidine transport in via proton symport, no gene assigned.
- H+ [extracellular space] + L-Threonine [extracellular space] <-> H+ [cytosol] + L-Threonine [cytosol]. L threonine reversible transport via proton symport, encoded by GAP1 [YKR039W] or TAT1 [YBR069C] or AGP1 [YCL025C] or GNP1 [YDR508C].
- H+ [extracellular space] + L-Tryptophan [extracellular space] <-> H+ [cytosol] + L-Tryptophan [cytosol]. L tryptophan reversible transport via proton symport, encoded by TAT1 [YBR069C] or GAP1 [YKR039W] or TAT2 [YOL020W] or BAP2 [YBR068C] or BAP3 [YDR046C].
- H+ [extracellular space] + L-Tyrosine [extracellular space] <-> H+ [cytosol] + L-Tyrosine [cytosol]. L tyrosine reversible transport via proton symport, encoded by TAT1 [YBR069C] or GAP1 [YKR039W] or AGP1 [YCL025C] or BAP2 [YBR068C] or TAT2 [YOL020W] or BAP3 [YDR046C] or AGP1 [YCL025C].
- H+ [extracellular space] + Uracil [extracellular space] -> H+ [cytosol] + Uracil [cytosol]. Uracil transport in via proton symport, encoded by FUR4 [YBR021W].
- H+ [extracellular space] + L-Valine [extracellular space] <-> H+ [cytosol] + L-Valine [cytosol]. L valine reversible transport via proton symport, encoded by GAP1 [YKR039W] or AGP1 [YCL025C] or BAP3 [YDR046C] or TAT1 [YBR069C] or BAP2 [YBR068C].
- Acetoacetyl-CoA + H+ + NADPH <-> (R)-3-Hydroxybutyryl-CoA + NADP+ in the cytosol. acetoacetyl-CoA reductase [EC:1.1.1.36], encoded by phaB.
- (R)-3-Hydroxybutyryl-CoA <-> Crotonoyl-CoA + H2O in the cytosol. (R)-specific enoyl-CoA hydratase (EC 4.2.1.119), encoded by phaJ.
- Crotonoyl-CoA + H+ + NADH <-> Butanoyl-CoA + NAD+ in the cytosol. trans-2-enoyl-CoA reductase (NAD+) (EC1.3.1.44), encoded by Ter.
- Butanoyl-CoA + H2O <-> Butyrate (n-C4:0) + CoA + H+ in the cytosol. acyl-CoA hydrolase (EC 3.1.2.20), encoded by TesB.

Genes: FUN26, GAP1, AGP1, GNP1, DIP5, AGP3, FCY2, FCY21, FCY22, TPN1, GAL2, HXT10, HXT11, HXT14, HXT9, STL1, HIP1, TAT1, BAP2, BAP3, ITR1, ITR2, TAT2, FUR4, phaB, phaJ, Ter, TesB

Subsystem: Transport